Organism: Saccharomyces cerevisiae S288C
Source: YMDB

## Proteins
Probable 1-acyl-sn-glycerol-3-phosphate acyltransferase (SLC1, YDL052C, P33333); Glycerol-3-phosphate O-acyltransferase 1 (GPT1, YBL011W, P32784); Glycerol-3-phosphate O-acyltransferase 2 (GPT2, YKR067W, P36148); Lysophospholipid acyltransferase (ALE1, YOR175C, Q08548); CDP-diacylglycerol--glycerol-3-phosphate 3-phosphatidyltransferase (PGS1, YCL004W, P25578); Phosphatidate cytidylyltransferase (CDS1, YBR029C, P38221); Cardiolipin synthase (CRD1, YDL142C, Q07560); Lipase 5 (TGL5, YOR081C, Q12043); Lipase 4 (TGL4, YKR089C, P36165); Phosphatidylglycerophosphatase GEP4, mitochondrial (GEP4, YHR100C, P38812); Taz1p (N1NWI7); Cld1p (N1P9W4); Mitochondrial distribution and morphology protein 35 (MDM35, YKL053C-A, O60200); Mitochondrial distribution and morphology protein 10 (MDM10, YAL010C, P18409); Maintenance of mitochondrial morphology protein 1 (MMM1, YLL006W, P41800); Mitochondrial distribution and morphology protein 34 (MDM34, YGL219C, P53083); Phosphatidate cytidylyltransferase, mitochondrial (TAM41, YGR046W, P53230); Protein UPS1, mitochondrial (UPS1, YLR193C, Q05776); Lysophosphatidic acid:oleoyl-CoA acyltransferase 1 (LOA1, YPR139C, Q06508); Mitochondrial distribution and morphology protein 12 (MDM12, YOL009C, Q92328)

## Metabolites
Coenzyme A; Glycerol 3-phosphate; Pyrophosphate; LPA(16:0/0:0); Cytidine triphosphate; Palmityl-CoA; Dihydroxyacetone phosphate; Cytidine monophosphate; NADPH; NADP; hexadec-2-enoyl-CoA; palmitoyl-CoA; hydron; water; phosphate; PA(16:0/16:1(9Z)); CL(15:0/20:1(11Z)/15:0/20:1(13Z)); 1-MLCL(0:0/16:0/16:0/16:0); 2-MLCL(16:0/16:0/16:0/0:0); CDP-DG(15:0/20:1(11Z)); CDP-DG(15:0/20:1(13Z)); PA(15:0/20:1(11Z)); PGP(15:0/20:1(11Z)); PG(15:0/20:1(11Z)); Glycerone phosphate

## Reactions of these enzymes among the pathway's metabolites
1. PA(15:0/20:1(11Z)) + Hydrogen Ion + Cytidine triphosphate => Pyrophosphate + CDP-DG(15:0/20:1(11Z)); enzyme: Phosphatidate cytidylyltransferase (CDS1), Phosphatidate cytidylyltransferase, mitochondrial (TAM41)
2. CDP-DG(15:0/20:1(11Z)) + Glycerol 3-phosphate => PGP(15:0/20:1(11Z)) + Hydrogen Ion + Cytidine monophosphate; enzyme: CDP-diacylglycerol--glycerol-3-phosphate 3-phosphatidyltransferase (PGS1)
3. PGP(15:0/20:1(11Z)) + Water => Phosphate + PG(15:0/20:1(11Z)); enzyme: Phosphatidylglycerophosphatase GEP4, mitochondrial (GEP4)
4. PG(15:0/20:1(11Z)) + CDP-DG(15:0/20:1(13Z)) => Cytidine monophosphate + Hydrogen Ion + CL(15:0/20:1(11Z)/15:0/20:1(13Z)); enzyme: Cardiolipin synthase (CRD1)
5. CL(15:0/20:1(11Z)/15:0/20:1(13Z)) => 1-MLCL(0:0/16:0/16:0/16:0); enzyme: Cld1p (N1P9W4)
6. 2-MLCL(16:0/16:0/16:0/0:0) => CL(15:0/20:1(11Z)/15:0/20:1(13Z)); enzyme: Taz1p (N1NWI7)

Pathway: Cardiolipin Biosynthesis CL(15:0/20:1(11Z)/15:0/20:1(13Z)) (PW011802)